Pathway: RNA polymerase - Mucilaginibacter sp. 21P
KEGG pathway mug03020
Organism: Mucilaginibacter sp. 21P (Prokaryotes > Bacteria > Bacteroidota > Mucilaginibacter)
Derived from the reference map by orthology, which does not show that the pathway is active here.
Only part of this genome's gene assignments is listed here.
Class: Genetic Information Processing > Transcription

Genes
rpoB (INP83_07945): DNA-directed RNA polymerase subunit beta [K03043; EC 2.7.7.6]
rpoC (INP83_07950): DNA-directed RNA polymerase subunit beta' [K03046; EC 2.7.7.6]
